One subsystem of AGORA2 Blautia nov ERR2230073, a genome-scale metabolic model of Blautia nov ERR2230073, version 2.01: 53 reactions and 28 genes.

1. CDP-glycerol polyglycerophosphate glycerophosphotransferase
   N-Acetyl-beta-D-mannosaminyl-1,4-N-acetyl-D- glucosaminyldiphosphoundecaprenol + 45 CDPglycerol ⇌ 45 CMP + 45 H+ + Prenol-45n teichoic acid  (cytosol)
   Genes: (ERR2230073.contigs.RAST.CDS.728 or ERR2230073.contigs.RAST.CDS.2333) and unknown gene

2. D-alanine-polyphosphoribitol ligase
   45 D-alanine + 45 ATP + Prenol-45n teichoic acid → 45 AMP + 45 H2O + 45 Diphosphate + Prenol-45n teichoic acid-alanine substituted  (cytosol)

3. Teichoic acid D-alanine substituted export
   Peptidoglycan polymer (n-1 subunits) + Prenol-45n teichoic acid-alanine substituted ⇌ glycerol teichoic acid (n=45), linked, D-ala substituted + Undecaprenyl phosphate  (cytosol)
   Genes: ERR2230073.contigs.RAST.CDS.4341 and (ERR2230073.contigs.RAST.CDS.2378 or ERR2230073.contigs.RAST.CDS.4342 or ERR2230073.contigs.RAST.CDS.553)

4. UDP-N-acetylglucosamine:undecaprenylphosphate N-acetylglucosamine -1-phosphate transferase, EC 2.7.8.33
   UDP-N-acetyl-alpha-D-glucosamine(2-) + Undecaprenyl phosphate → UMP + Undecaprenyl diphospho N-acetyl-glucosamine  (cytosol)

5. Minor teichoic acid synthesis (n=30)
   H2O + 30 UDP-N-acetyl-D-galactosamine(2-) + 30 UDPglucose ⇌ minor teichoic acid (acetylgalactosamine glucose phosphate, n=30) + 30 UDP + 30 UMP  (cytosol)
   Genes: ERR2230073.contigs.RAST.CDS.2331 or ERR2230073.contigs.RAST.CDS.2330

6. phospho-N-acetylmuramoyl-pentapeptide-transferase (gamma-glutamate), EC 2.7.8.13
   UDP-N-acetylmuramoyl-L-alanyl-gamma-D-glutamyl-L-lysyl-D-alanyl-D-alanine + Undecaprenyl phosphate → Undecaprenyl-diphospho-N-acetylmuramoyl-L-alanyl-gamma-D-glutamyl-L-lysyl-D-alanyl-D-alanine + UMP  (cytosol)
   Genes: ERR2230073.contigs.RAST.CDS.1845

7. UDP-N-acetylglucosamine-N-acetylmuramyl-(pentapeptide)pyrophosphoryl-undecaprenol N-acetylglucosamine transferase, EC 2.4.1.227
   Undecaprenyl-diphospho-N-acetylmuramoyl-L-alanyl-gamma-D-glutamyl-L-lysyl-D-alanyl-D-alanine + UDP-N-acetyl-alpha-D-glucosamine(2-) → H+ + Undecaprenyl-diphospho-N-acetylmuramoyl-(N-acetylglucosamine)-L-alanyl-gamma-D-glutamyl-L-lysyl-D-alanyl-D-alanine + UDP  (cytosol)
   Genes: ERR2230073.contigs.RAST.CDS.1110

8. glutamine synthetase (uaaGgla), EC 6.3.1.2
   ATP + Ammonium + Undecaprenyl-diphospho-N-acetylmuramoyl-(N-acetylglucosamine)-L-alanyl-gamma-D-glutamyl-L-lysyl-D-alanyl-D-alanine → ADP + H+ + phosphate + Undecaprenyl-diphospho-N-acetylmuramoyl-(N-acetylglucosamine)-L-alanyl-D-isoglutaminyl-L-lysyl-D-alanyl-D-alanine  (cytosol)
   Genes: ERR2230073.contigs.RAST.CDS.3094

9. phospho-N-acetylmuramoyl-pentapeptide-transferase (meso-2,6-diaminopimelate), EC 2.7.8.13
   Undecaprenyl phosphate + UDP-N-acetylmuramoyl-L-alanyl-D-glutamyl-meso-2,6-diaminopimeloyl-D-alanyl-D-alanine → Undecaprenyl-diphospho-N-acetylmuramoyl-L-alanyl-D-glutamyl-meso-2,6-diaminopimeloyl-D-alanyl-D-alanine + UMP  (cytosol)
   Genes: ERR2230073.contigs.RAST.CDS.1845

10. UDP-N-acetylglucosamine-N-acetylmuramyl-(pentapeptide)pyrophosphoryl-undecaprenol N-acetylglucosamine transferase, EC 2.4.1.227
   UDP-N-acetyl-alpha-D-glucosamine(2-) + Undecaprenyl-diphospho-N-acetylmuramoyl-L-alanyl-D-glutamyl-meso-2,6-diaminopimeloyl-D-alanyl-D-alanine → H+ + Undecaprenyl-diphospho-N-acetylmuramoyl-(N-acetylglucosamine)-L-ala-D-glu-meso-2,6-diaminopimeloyl-D-ala-D-ala + UDP  (cytosol)
   Genes: ERR2230073.contigs.RAST.CDS.1110

11. glutamine synthetase (uaagmda), EC 6.3.1.2
   ATP + Ammonium + Undecaprenyl-diphospho-N-acetylmuramoyl-(N-acetylglucosamine)-L-ala-D-glu-meso-2,6-diaminopimeloyl-D-ala-D-ala → ADP + H+ + phosphate + Undecaprenyl-diphospho-N-acetylmuramoyl-(N-acetylglucosamine)-L-alanyl-D-glutaminyl-meso-2,6-diaminopimeloyl-D-alanyl-D-alanine  (cytosol)
   Genes: ERR2230073.contigs.RAST.CDS.3094

12. Peptidoglycan subunit synthesis
   Peptidoglycan polymer (n-1 subunits) + H+ + Undecaprenyl-diphospho-N-acetylmuramoyl-(N-acetylglucosamine)-L-ala-D-glu-meso-2,6-diaminopimeloyl-D-ala-D-ala → Peptidoglycan polymer (n subunits) + CO2 + Undecaprenyl diphosphate  (cytosol)
   Genes: ERR2230073.contigs.RAST.CDS.1220

13. undecaprenyl-diphosphatase, EC 3.6.1.27
   H2O + Undecaprenyl diphosphate → H+ + phosphate + Undecaprenyl phosphate  (cytosol)
   Genes: ERR2230073.contigs.RAST.CDS.1925 or ERR2230073.contigs.RAST.CDS.4359

14. Teichoic acid glucose substituted export
   Peptidoglycan polymer (n-1 subunits) + Prenol-45n teichoic acid-glucose substituted ⇌ glycerol teichoic acid (n=45), linked, glucose substituted + Undecaprenyl phosphate  (cytosol)
   Genes: (ERR2230073.contigs.RAST.CDS.2378 or ERR2230073.contigs.RAST.CDS.4342 or ERR2230073.contigs.RAST.CDS.553) and ERR2230073.contigs.RAST.CDS.4341

15. Teichoic acid unsubstituted export
   Peptidoglycan polymer (n-1 subunits) + Prenol-45n teichoic acid ⇌ glycerol teichoic acid (n=45), linked, unsubstituted + Undecaprenyl phosphate  (cytosol)
   Genes: (ERR2230073.contigs.RAST.CDS.553 or ERR2230073.contigs.RAST.CDS.2378 or ERR2230073.contigs.RAST.CDS.4342) and ERR2230073.contigs.RAST.CDS.4341

16. Polyglycerol-phosphate alpha-glucosyltransferase
   Prenol-45n teichoic acid + 45 UDPglucose ⇌ 45 H+ + Prenol-45n teichoic acid-glucose substituted + 45 UDP  (cytosol)

17. glucosamine-1-phosphate N-acetyltransferase, EC 2.3.1.157
   Acetyl-CoA + D-Glucosamine 1-phosphate → N-Acetyl-D-glucosamine 1-phosphate + CoA + H+  (cytosol)
   Genes: unknown gene and ERR2230073.contigs.RAST.CDS.1534

18. glutamine synthetase (uaaAgld), EC 6.3.1.2
   ATP + Ammonium + Undecaprenyl-diphospho-N-acetylmuramoyl-(N-acetylglucosamine)-L-alanyl-D-glutamyl-L-lysyl-D-alanyl-D-alanine → ADP + H+ + phosphate + Undecaprenyl-diphospho-N-acetylmuramoyl-(N-acetylglucosamine)-L-alanyl-D-glutaminyl-L-lysyl-D-alanyl-D-alanine  (cytosol)
   Genes: ERR2230073.contigs.RAST.CDS.3094

19. Hexadecanoyl(palmitoyl)-glycerol-3-phosphate O-acyltransferase
   Glycerol 3-phosphate + fa6coa,Iso-C16:0 CoA Isohexadecanoyl-CoA ⇌ 1-hexadecanoyl-sn-glycerol 3-phosphate + CoA  (cytosol)
   Genes: (ERR2230073.contigs.RAST.CDS.1765 or ERR2230073.contigs.RAST.CDS.1987) and ERR2230073.contigs.RAST.CDS.2973

20. isoheptadecanoyl-UDP-glucosyltransferase (monoglucosyl)
   1,2-Diisoheptadecanoyl-sn-glycerol + UDPglucose ⇌ H+ + Monoglucosyl-1,2 diisoheptadecanoylglycerol + UDP  (cytosol)
   Genes: ERR2230073.contigs.RAST.CDS.1766

21. isoheptadecanoyl-UDP-glucosyltransferase (diglucosyl)
   Monoglucosyl-1,2 diisoheptadecanoylglycerol + UDPglucose ⇌ Diglucosyl-1,2 diisoheptadecanoylglycerol + H+ + UDP  (cytosol)
   Genes: ERR2230073.contigs.RAST.CDS.1766

22. isoheptadecanoyl-lipoteichoic acid synthesis (n=24), linked, unsubstituted, EC 2.7.8.12
   24 CDPglycerol + Diglucosyl-1,2 diisoheptadecanoylglycerol ⇌ 24 CMP + 24 H+ + Isoheptadecanoyllipoteichoic acid (n=24), linked, unsubstituted  (cytosol)
   Genes: ERR2230073.contigs.RAST.CDS.728 or ERR2230073.contigs.RAST.CDS.2333

23. isopentadecanoyl-UDP-glucosyltransferase (monoglucosyl)
   1,2-Diisopentadecanoyl-sn-glycerol + UDPglucose ⇌ H+ + Monoglucosyl-1,2 diisopentadecanoylglycerol + UDP  (cytosol)
   Genes: ERR2230073.contigs.RAST.CDS.1766

24. isopentadecanoyl-UDP-glucosyltransferase (diglucosyl)
   Monoglucosyl-1,2 diisopentadecanoylglycerol + UDPglucose ⇌ Diglucosyl-1,2 diisopentadecanoylglycerol + H+ + UDP  (cytosol)
   Genes: ERR2230073.contigs.RAST.CDS.1766

25. isopentadecanoyl-lipoteichoic acid synthesis (n=24), linked, unsubstituted, EC 2.7.8.12
   24 CDPglycerol + Diglucosyl-1,2 diisopentadecanoylglycerol ⇌ 24 CMP + 24 H+ + Isopentadecanoyllipoteichoic acid (n=24), linked, unsubstituted  (cytosol)
   Genes: ERR2230073.contigs.RAST.CDS.728 or ERR2230073.contigs.RAST.CDS.2333

26. isotetradecanoyl-UDP-glucosyltransferase (monoglucosyl)
   1,2-Diisotetradecanoyl-sn-glycerol + UDPglucose ⇌ H+ + Monoglucosyl-1,2 diisotetradecanoylglycerol + UDP  (cytosol)
   Genes: ERR2230073.contigs.RAST.CDS.1766

27. isotetradecanoyl-UDP-glucosyltransferase (diglucosyl)
   Monoglucosyl-1,2 diisotetradecanoylglycerol + UDPglucose ⇌ Diglucosyl-1,2 diisotetradecanoylglycerol + H+ + UDP  (cytosol)
   Genes: ERR2230073.contigs.RAST.CDS.1766

28. isotetradecanoyl-lipoteichoic acid synthesis (n=24), linked, unsubstituted, EC 2.7.8.12
   24 CDPglycerol + Diglucosyl-1,2 diisotetradecanoylglycerol ⇌ 24 CMP + 24 H+ + Isotetradecanoyllipoteichoic acid (n=24), linked, unsubstituted  (cytosol)
   Genes: ERR2230073.contigs.RAST.CDS.728 or ERR2230073.contigs.RAST.CDS.2333

29. isohexadecanoyl-UDP-glucosyltransferase (monoglucosyl)
   1,2-Diisohexadecanoyl-sn-glycerol + UDPglucose ⇌ H+ + Monoglucosyl-1,2 diisohexadecanoylglycerol + UDP  (cytosol)
   Genes: ERR2230073.contigs.RAST.CDS.1766

30. isohexadecanoyl-UDP-glucosyltransferase (diglucosyl)
   Monoglucosyl-1,2 diisohexadecanoylglycerol + UDPglucose ⇌ Diglucosyl-1,2 diisohexadecanoylglycerol + H+ + UDP  (cytosol)
   Genes: ERR2230073.contigs.RAST.CDS.1766

31. isohexadecanoyl-lipoteichoic acid synthesis (n=24), linked, unsubstituted, EC 2.7.8.12
   24 CDPglycerol + Diglucosyl-1,2 diisohexadecanoylglycerol ⇌ 24 CMP + 24 H+ + Isohexadecanoyllipoteichoic acid (n=24), linked, unsubstituted  (cytosol)
   Genes: ERR2230073.contigs.RAST.CDS.2333 or ERR2230073.contigs.RAST.CDS.728

32. Myristoyl-UDP-glucosyltransferase monoglucosyl
   1,2-Diacyl-sn-glycerol (ditetradecanoyl, n-C14:0) + UDPglucose ⇌ H+ + Monoglucosyl-1,2 dimyristoylglycerol + UDP  (cytosol)
   Genes: ERR2230073.contigs.RAST.CDS.1766

33. Myristoyl-UDP-glucosyltransferase diglucosyl
   Monoglucosyl-1,2 dimyristoylglycerol + UDPglucose ⇌ Diglucosyl-1,2 dimyristoylglycerol + H+ + UDP  (cytosol)
   Genes: ERR2230073.contigs.RAST.CDS.1766

34. myristoyl-lipoteichoic acid synthesis (n=24), linked, unsubstituted, EC 2.7.8.12
   24 CDPglycerol + Diglucosyl-1,2 dimyristoylglycerol ⇌ 24 CMP + 24 H+ + Myristoyllipoteichoic acid (n=24), linked, unsubstituted  (cytosol)
   Genes: ERR2230073.contigs.RAST.CDS.728 or ERR2230073.contigs.RAST.CDS.2333

35. phosphoglucosamine mutase, EC 5.4.2.10
   D-Glucosamine 1-phosphate ⇌ D-Glucosamine 6-phosphate  (cytosol)
   Genes: ERR2230073.contigs.RAST.CDS.202

36. Palmitoyl-UDP-glucosyltransferase monoglucosyl
   1,2-Diacyl-sn-glycerol (dihexadecanoyl, n-C16:0) + UDPglucose ⇌ H+ + Monoglucosyl-1,2 dipalmitoylglycerol + UDP  (cytosol)
   Genes: ERR2230073.contigs.RAST.CDS.1766

37. Palmitoyl-UDP-glucosyltransferase diglucosyl
   Monoglucosyl-1,2 dipalmitoylglycerol + UDPglucose ⇌ Diglucosyl-1,2 dipalmitoylglycerol + H+ + UDP  (cytosol)
   Genes: ERR2230073.contigs.RAST.CDS.1766

38. palmitoyl-lipoteichoic acid synthesis (n=24), linked, unsubstituted, EC 2.7.8.12
   24 CDPglycerol + Diglucosyl-1,2 dipalmitoylglycerol ⇌ 24 CMP + 24 H+ + Palmitoyllipoteichoic acid (n=24), linked, unsubstituted  (cytosol)
   Genes: ERR2230073.contigs.RAST.CDS.2333 or ERR2230073.contigs.RAST.CDS.728

39. Stearoyl-glycerol-3-phosphate O-acyltransferase
   Glycerol 3-phosphate + Stearoyl-CoA (n-C18:0CoA) → 1-octadecanoyl-sn-glycerol 3-phosphate + CoA  (cytosol)
   Genes: (ERR2230073.contigs.RAST.CDS.1765 or ERR2230073.contigs.RAST.CDS.1987) and ERR2230073.contigs.RAST.CDS.2973

40. Stearoyl-UDP-glucosyltransferase monoglucosyl
   1,2-Diacyl-sn-glycerol (dioctadecanoyl, n-C18:0) + UDPglucose → H+ + Monoglucosyl-1,2 distearoylglycerol + UDP  (cytosol)
   Genes: ERR2230073.contigs.RAST.CDS.1766

41. Stearoyl-UDP-glucosyltransferase diglucosyl
   Monoglucosyl-1,2 distearoylglycerol + UDPglucose → Diglucosyl-1,2 distearoylglycerol + H+ + UDP  (cytosol)
   Genes: ERR2230073.contigs.RAST.CDS.1766

42. stearoyl-lipoteichoic acid synthesis (n=24), linked, unsubstituted, EC 2.7.8.12
   24 CDPglycerol + Diglucosyl-1,2 distearoylglycerol ⇌ 24 CMP + 24 H+ + Stearoyllipoteichoic acid (n=24), linked, unsubstituted  (cytosol)
   Genes: ERR2230073.contigs.RAST.CDS.2333 or ERR2230073.contigs.RAST.CDS.728

43. Tetradecanoyl-CoA(myristoyl)-glycerol-3-phosphate O-acyltransferase
   Glycerol 3-phosphate + Tetradecanoyl-CoA (n-C14:0CoA) ⇌ 1-tetradecanoyl-sn-glycerol 3-phosphate + CoA  (cytosol)
   Genes: ERR2230073.contigs.RAST.CDS.2973 and (ERR2230073.contigs.RAST.CDS.1987 or ERR2230073.contigs.RAST.CDS.1765)

44. DTDP-4-Dehydrorhamnose 3, 5-Epimerase, EC 5.1.3.13
   dTDP-4-dehydro-6-deoxy-alpha-D-glucose(2-) → dTDP-4-dehydro-6-deoxy-L-mannose(2-)  (cytosol)
   Genes: ERR2230073.contigs.RAST.CDS.4340

45. anteisopentadecanoyl-lipoteichoic acid synthesis (n=24), linked, unsubstituted, EC 2.7.8.12
   24 CDPglycerol + Diglucosyl-1,2 dianteisopentadecanoylglycerol ⇌ Anteisopentadecanoyllipoteichoic acid (n=24), linked, unsubstituted + 24 CMP + 24 H+  (cytosol)
   Genes: ERR2230073.contigs.RAST.CDS.2333 or ERR2230073.contigs.RAST.CDS.728

46. anteisoheptadecanoyl-lipoteichoic acid synthesis (n=24), linked, unsubstituted, EC 2.7.8.12
   24 CDPglycerol + Diglucosyl-1,2 dianteisoheptadecanoylglycerol ⇌ Anteisoheptadecanoyllipoteichoic acid (n=24), linked, unsubstituted + 24 CMP + 24 H+  (cytosol)
   Genes: ERR2230073.contigs.RAST.CDS.2333 or ERR2230073.contigs.RAST.CDS.728

47. UDP-N-acetylenolpyruvoylglucosamine reductase, EC 1.1.1.158
   H+ + NADPH + UDP-N-acetyl-3-O-(1-carboxyvinyl)-D-glucosamine → NADP+ + UDP-N-acetylmuramate  (cytosol)
   Genes: ERR2230073.contigs.RAST.CDS.1035

48. UDP-N-acetylmuramoyl-L-alanine synthetase, EC 6.3.2.8
   L-alanine + ATP + UDP-N-acetylmuramate → ADP + H+ + phosphate + UDP-N-acetylmuramoyl-L-alanine  (cytosol)
   Genes: ERR2230073.contigs.RAST.CDS.1093

49. UDP-N-acetylmuramoyl-L-alanyl-D-glutamate synthetase, EC 6.3.2.9
   ATP + D-Glutamate + UDP-N-acetylmuramoyl-L-alanine → ADP + H+ + phosphate + UDP-N-acetylmuramoyl-L-alanyl-D-glutamate  (cytosol)
   Genes: ERR2230073.contigs.RAST.CDS.1846

50. UDP-N-acetylmuramoyl-L-alanyl-D-glutamyl-meso-2,6-diaminopimelate synthetase, EC 6.3.2.13
   meso-2,6-Diaminoheptanedioate + ATP + UDP-N-acetylmuramoyl-L-alanyl-D-glutamate → ADP + H+ + phosphate + UDP-N-acetylmuramoyl-L-alanyl-D-gamma-glutamyl-meso-2,6-diaminopimelate  (cytosol)
   Genes: ERR2230073.contigs.RAST.CDS.1826

51. UDP-N-acetylmuramoyl-L-alanyl-D-glutamyl-meso-2,6-diaminopimeloyl-D-alanyl-D-alanine synthetase, EC 6.3.2.15
   D-Alanyl-D-alanine + ATP + UDP-N-acetylmuramoyl-L-alanyl-D-gamma-glutamyl-meso-2,6-diaminopimelate → ADP + H+ + phosphate + UDP-N-acetylmuramoyl-L-alanyl-D-glutamyl-meso-2,6-diaminopimeloyl-D-alanyl-D-alanine  (cytosol)

52. Undecaprenyl diphosphate synthase, EC 2.5.1.31
   Farnesyl diphosphate + 8 Isopentenyl diphosphate → 8 Diphosphate + Undecaprenyl diphosphate  (cytosol)
   Genes: ERR2230073.contigs.RAST.CDS.530

53. URFGTT, EC 2.1.1.-
   2-Octaprenyl-6-methoxy-1,4-benzoquinone + S-Adenosyl-L-methionine → 2-Octaprenyl-3-methyl-6-methoxy-1,4-benzoquinone + S-Adenosyl-L-homocysteine + H+  (cytosol)
   Genes: ERR2230073.contigs.RAST.CDS.212 or ERR2230073.contigs.RAST.CDS.3901

Subsystem: Cell wall biosynthesis